SRR9205619.asm1 (Gibbons-Lab/2021_microbiome_course_data): Alternate Carbon source
Organism: an organism or community that the file does not name
3 reactions and 4 genes.
The model file names no subsystems; reactions are grouped by the subsystem or pathway that their identifiers have in BiGG, VMH, KEGG or MetaCyc, so a group may be only a fragment of its pathway.

1. D Galactosamine transport via PEPPyr  periplasm
   D Galactosamine C6H13NO5 [periplasm] + Phosphoenolpyruvate [cytosol] → D Galactosamine 6 phosphate C6H14NO8P [cytosol] + Pyruvate [cytosol]
   Genes: k141_2882_1 and k141_2882_3 and k141_803_2

2. N Acetyl D Galactosamine 6 phosphate isomerase, EC 5.3.1.-
   D Galactosamine 6 phosphate C6H14NO8P + H2O → Ammonium + D-Tagatose 6-phosphate  (cytosol)
   Genes: k141_803_3

3. Raffinose hydrolase, EC 3.2.1.26
   H2O + Raffinose → D-Fructose + Melibiose  (periplasm)

Genes: k141_803_3, k141_2882_1, k141_2882_3, k141_803_2